Cardiolipin Biosynthesis CL(18:2(9Z,12Z)/18:0/18:4(6Z,9Z,12Z,15Z)/16:0) (SMP0657179)

Organism: Rattus norvegicus
Category: Metabolite Pathway / Metabolic
Propagated by homology from SMP0217278

Description:
Cardiolipin (CL) is an important component of the inner mitochondrial membrane where it constitutes about 20% of the total lipid composition. It is essential for the optimal function of numerous enzymes that are involved in mitochondrial energy metabolism (Wikipedia). Cardiolipin biosynthesis occurs mainly in the mitochondria, but there also exists an alternative synthesis route for CDP-diacylglycerol that takes place in the endoplasmic reticulum. This second route may supplement this pathway. All membrane-localized enzymes are coloured dark green in the image. First, dihydroxyacetone phosphate (or glycerone phosphate) from glycolysis is used by the cytosolic enzyme glycerol-3-phosphate dehydrogenase [NAD(+)] to synthesize sn-glycerol 3-phosphate. Second, the mitochondrial outer membrane enzyme glycerol-3-phosphate acyltransferase esterifies an acyl-group to the sn-1 position of sn-glycerol 3-phosphate to form 1-acyl-sn-glycerol 3-phosphate (lysophosphatidic acid or LPA). Third, the enzyme 1-acyl-sn-glycerol-3-phosphate acyltransferase converts LPA into phosphatidic acid (PA or 1,2-diacyl-sn-glycerol 3-phosphate) by esterifying an acyl-group to the sn-2 position of the glycerol backbone. PA is then transferred to the inner mitochondrial membrane to continue cardiolipin synthesis. Fourth, magnesium-dependent phosphatidate cytidylyltransferase catalyzes the conversion of PA into CDP-diacylglycerol. Fifth, CDP-diacylglycerol--glycerol-3-phosphate 3-phosphatidyltransferase synthesizes phosphatidylglycerophosphate (PGP). Sixth, phosphatidylglycerophosphatase and protein-tyrosine phosphatase dephosphorylates PGP to form phosphatidylglycerol (PG). Last, cardiolipin synthase catalyzes the synthesis of cardiolipin by transferring a phosphatidyl group from a second CDP-diacylglycerol to PG. It requires a divalent metal cation cofactor.

References:
PMID 15057822, PMID 22673903, PMID 15489334, PMID 15632090